Path2Models BMID000000142618: Glyoxylate and dicarboxylate metabolism
Organism: Brachyspira pilosicoli P43/6/78
13 reactions and 13 genes.
The model assigns no subsystems; reactions are grouped by the KEGG pathway of their KEGG reaction, so a group may be only a fragment of its pathway. Arrows are two-way because the pipeline did not curate directions.

reaction | equation | compartment | EC | gene rule | PMID
isocitrate hydro-lyase (cis-aconitate-forming) | H2O + cis-aconitate(3-) <-> isocitrate(3-) | intracellular | 4.2.1.3 | BPP43_01185 | -
citrate hydro-lyase (cis-aconitate-forming) | H2O + cis-aconitate(3-) <-> citrate | intracellular | 4.2.1.3, 4.2.1.4 | BPP43_01185 | -
acetyl-CoA:oxaloacetate C-acetyltransferase (thioester-hydrolysing) | H2O + acetyl-CoA(4-) + oxaloacetate <-> H(+) + CoA + citrate | intracellular | 2.3.3.1, 2.3.3.3, 4.1.3.7 | BPP43_01195 | -
Acetyl-CoA:acetyl-CoA C-acetyltransferase | CoA + acetoacetyl-CoA(4-) <-> 2 acetyl-CoA(4-) | intracellular | 2.3.1.16, 2.3.1.9 | BPP43_07555 or BPP43_11975 | -
L-Glutamate:ammonia ligase (ADP-forming) | H(+) + L-glutamine zwitterion + ADP + phosphate <-> NH4(+) + ATP + L-glutamate | intracellular | 6.3.1.2 | BPP43_02655 | -
ATP:(R)-glycerate 3-phosphotransferase | H(+) + 3-phospho-D-glycerate + ADP <-> D-glycerate + ATP | intracellular | 2.7.1.31 | BPP43_12005 | -
4-hydroxy-2-oxoglutarate glyoxylate-lyase (pyruvate-forming) | pyruvate + glyoxylate <-> 4-hydroxy-2-oxoglutarate(2-) | intracellular | 4.1.1.3, 4.1.2.14, 4.1.3.16 | BPP43_00620 | -
1,2-Ethanediol:NAD+ oxidoreductase | H(+) + NADH(2-) + glycolaldehyde <-> ethylene glycol + NAD(+) | intracellular | 1.1.1.77 | BPP43_02400 | -
2-Phosphoglycolate phosphohydrolase | H2O + 2-phosphonatoglycolate(3-) <-> glycolate + phosphate | intracellular | 3.1.3.18 | BPP43_04095 or BPP43_05630 | -
(3R)-3-Hydroxybutanoyl-CoA hydro-lyase | H2O + crotonoyl-CoA(4-) <-> (R)-3-hydroxybutanoyl-CoA(4-) | intracellular | 1.1.1.36, 4.2.1.55 | BPP43_11630 | -
hydrogen-peroxide:hydrogen-peroxide oxidoreductase | 2 H2O + dioxygen <-> 2 hydrogen peroxide | intracellular | 1.11.1.21, 1.11.1.6 | BPP43_01655 | -
5,10-Methylenetetrahydrofolate:glycine hydroxymethyltransferase | (6R)-5,10-methylenetetrahydrofolate + H2O + glycine <-> L-serine + (6S)-5,6,7,8-tetrahydrofolate | intracellular | 2.1.2.1 | BPP43_07655 | -
L-Serine:glyoxylate aminotransferase | L-serine + glyoxylate <-> glycine + 3-hydroxypyruvate | intracellular | 2.6.1.45 | BPP43_07655 | -